Transport, extracellular in Enterococcus faecalis B69486 (part 1 of 2)
Subsystem of AGORA2 Enterococcus faecalis B69486, a genome-scale metabolic model of Enterococcus faecalis B69486, version 2.01. It holds 173 reactions and 182 genes.

- 1,5-Diaminopentane [cytosol] => 1,5-Diaminopentane [extracellular space]. 1,5-Diaminopentane (cadaverine) export, no gene assigned.
- 2-Oxobutanoate [extracellular space] + proton [extracellular space] <=> 2-Oxobutanoate [cytosol] + proton [cytosol]. 2-Oxobutanoate transport via proton symport, reversible, no gene assigned.
- 4-Aminobenzoate [extracellular space] + proton [extracellular space] => 4-Aminobenzoate [cytosol] + proton [cytosol]. 4-aminobenzoic acid transport via proton symport, no gene assigned.
- 5-Fluorouracil [extracellular space] <=> 5-Fluorouracil [cytosol]. 5-Fluorouracil transport via Faciliated Diffusion, no gene assigned.
- Acetaldehyde [extracellular space] <=> Acetaldehyde [cytosol]. Acetaldehyde Reversible Transport, no gene assigned. MetaNetX MNXR95212.
- N-acetyl-D-glucosamine [extracellular space] + proton [extracellular space] => N-acetyl-D-glucosamine [cytosol] + proton [cytosol]. N-acetylglucosamine transport via proton symport irreversible, no gene assigned.
- N-acetyl-D-glucosamine [extracellular space] + Phosphoenolpyruvate [cytosol] => N-acetyl-D-glucosamine 6-phosphate(2-) [cytosol] + Pyruvate [cytosol]. N-Acetyl-D-glucosamine transport via PEP:Pyr PTS (EC 2.7.1.69), encoded by unknown gene and (Q99_RS10520 or Q99_RS15040 or Q99_RS15035) and (Q99_RS10520 or Q99_RS15040 or Q99_RS15035) and Q99_RS14575. MetaNetX MNXR81468.
- proton [extracellular space] + Pyruvate [extracellular space] <=> proton [cytosol] + Pyruvate [cytosol]. Transport of Pyruvate Reversible via Proton Symport, no gene assigned.
- (R)-Acetoin [extracellular space] <=> (R)-Acetoin [cytosol]. R acetoin diffusion, no gene assigned.
- Acetate [extracellular space] <=> Acetate [cytosol]. acetate transporter, no gene assigned.
- Adenine [extracellular space] + proton [extracellular space] => Adenine [cytosol] + proton [cytosol]. adenine transport in via proton symport, no gene assigned.
- Adenosine [extracellular space] + proton [extracellular space] <=> Adenosine [cytosol] + proton [cytosol]. Adenosine Transport Cnt3, no gene assigned. MetaNetX MNXR491.
- Adenosylcobalamin [extracellular space] + ATP [cytosol] + Water [cytosol] => Adenosylcobalamin [cytosol] + ADP [cytosol] + proton [cytosol] + hydrogenphosphate [cytosol]. Adenosylcobalamin transport via ABC system, encoded by 1151189.3.1130_56.peg. MetaNetX MNXR79875.
- L-alanyl-L-aspartate [extracellular space] + ATP [cytosol] + Water [cytosol] => ADP [cytosol] + L-alanyl-L-aspartate [cytosol] + proton [cytosol] + hydrogenphosphate [cytosol]. L-alanyl-L-aspartate transport via ABC system, encoded by (Q99_RS13650 or Q99_RS19170) or (Q99_RS19180 or Q99_RS13660) or (Q99_RS13655 or Q99_RS19165) or (Q99_RS17715 or Q99_RS13675 or Q99_RS15390 or Q99_RS19495 or Q99_RS12780 or Q99_RS20750 or Q99_RS19185 or Q99_RS15385 or Q99_RS19310 or Q99_RS09220 or Q99_RS10530 or Q99_RS05125 or Q99_RS14125). MetaNetX MNXR66728.
- L-alanyl-L-glutamine [extracellular space] + ATP [cytosol] + Water [cytosol] => ADP [cytosol] + L-alanyl-L-glutamine [cytosol] + proton [cytosol] + hydrogenphosphate [cytosol]. L-alanyl-L-glutamine transport via ABC system, encoded by (Q99_RS19170 or Q99_RS13650) or (Q99_RS13660 or Q99_RS19180) or (Q99_RS19165 or Q99_RS13655) or (Q99_RS20750 or Q99_RS19185 or Q99_RS19310 or Q99_RS15385 or Q99_RS09220 or Q99_RS17715 or Q99_RS13675 or Q99_RS15390 or Q99_RS19495 or Q99_RS12780 or Q99_RS10530 or Q99_RS05125 or Q99_RS14125). MetaNetX MNXR66733.
- L-alanyl-L-glutamate [extracellular space] + ATP [cytosol] + Water [cytosol] => ADP [cytosol] + L-alanyl-L-glutamate [cytosol] + proton [cytosol] + hydrogenphosphate [cytosol]. L-alanyl-L-glutamate transport via ABC system, encoded by (Q99_RS19170 or Q99_RS13650) or (Q99_RS19180 or Q99_RS13660) or (Q99_RS19165 or Q99_RS13655) or (Q99_RS10530 or Q99_RS05125 or Q99_RS14125 or Q99_RS20750 or Q99_RS19185 or Q99_RS19310 or Q99_RS15385 or Q99_RS09220 or Q99_RS17715 or Q99_RS13675 or Q99_RS15390 or Q99_RS19495 or Q99_RS12780). MetaNetX MNXR27782.
- L-alanylglycine [extracellular space] + ATP [cytosol] + Water [cytosol] => ADP [cytosol] + L-alanylglycine [cytosol] + proton [cytosol] + hydrogenphosphate [cytosol]. L-alanylglycine transport via ABC system, encoded by (Q99_RS19170 or Q99_RS13650) or (Q99_RS13660 or Q99_RS19180) or (Q99_RS19165 or Q99_RS13655) or (Q99_RS10530 or Q99_RS05125 or Q99_RS14125 or Q99_RS13675 or Q99_RS17715 or Q99_RS15390 or Q99_RS19495 or Q99_RS12780 or Q99_RS20750 or Q99_RS19185 or Q99_RS15385 or Q99_RS19310 or Q99_RS09220). MetaNetX MNXR66734.
- L-alanyl-L-histidine [extracellular space] + ATP [cytosol] + Water [cytosol] => ADP [cytosol] + L-alanyl-L-histidine [cytosol] + proton [cytosol] + hydrogenphosphate [cytosol]. L-alanyl-L-histidine transport via ABC system, encoded by (Q99_RS19170 or Q99_RS13650) or (Q99_RS13660 or Q99_RS19180) or (Q99_RS19165 or Q99_RS13655) or (Q99_RS15385 or Q99_RS19310 or Q99_RS09220 or Q99_RS19185 or Q99_RS20750 or Q99_RS12780 or Q99_RS19495 or Q99_RS15390 or Q99_RS17715 or Q99_RS13675 or Q99_RS14125 or Q99_RS05125 or Q99_RS10530). MetaNetX MNXR66735.
- L-alanyl-L-leucine [extracellular space] + ATP [cytosol] + Water [cytosol] => ADP [cytosol] + L-alanyl-L-leucine [cytosol] + proton [cytosol] + hydrogenphosphate [cytosol]. L-alanyl-L-leucine transport via ABC system, encoded by (Q99_RS19170 or Q99_RS13650) or (Q99_RS13660 or Q99_RS19180) or (Q99_RS13655 or Q99_RS19165) or (Q99_RS20750 or Q99_RS19185 or Q99_RS19310 or Q99_RS15385 or Q99_RS09220 or Q99_RS13675 or Q99_RS17715 or Q99_RS15390 or Q99_RS19495 or Q99_RS12780 or Q99_RS10530 or Q99_RS05125 or Q99_RS14125). MetaNetX MNXR66736.
- L-alanine [extracellular space] <=> L-alanine [cytosol]. Transport of Alanine via Pat4, encoded by 1151189.3.1654.peg.
- L-alanyl-L-threonine [extracellular space] + ATP [cytosol] + Water [cytosol] => ADP [cytosol] + L-alanyl-L-threonine [cytosol] + proton [cytosol] + hydrogenphosphate [cytosol]. L-alanyl-L-threonine transport via ABC system, encoded by (Q99_RS13650 or Q99_RS19170) or (Q99_RS13660 or Q99_RS19180) or (Q99_RS13655 or Q99_RS19165) or (Q99_RS19310 or Q99_RS09220 or Q99_RS15385 or Q99_RS20750 or Q99_RS19185 or Q99_RS19495 or Q99_RS12780 or Q99_RS13675 or Q99_RS17715 or Q99_RS15390 or Q99_RS05125 or Q99_RS14125 or Q99_RS10530). MetaNetX MNXR79909.
- Allantoin [extracellular space] + proton [extracellular space] <=> Allantoin [cytosol] + proton [cytosol]. Allatoin transport in via proton symport, encoded by Q99_RS17100 or Q99_RS19695. MetaNetX MNXR81660.
- Arbutin [extracellular space] + Phosphoenolpyruvate [cytosol] => Arbutin 6-phosphate [cytosol] + Pyruvate [cytosol]. arbutin transport via PEP:Pyr PTS, encoded by Q99_RS14575 and (Q99_RS20535 or Q99_RS10090 or Q99_RS05735) and (Q99_RS20535 or Q99_RS10090 or Q99_RS05735) and (Q99_RS10090 or Q99_RS05735 or Q99_RS20535) and unknown gene. MetaNetX MNXR27756.
- L-arabinose [extracellular space] + ATP [cytosol] + Water [cytosol] => ADP [cytosol] + L-arabinose [cytosol] + proton [cytosol] + hydrogenphosphate [cytosol]. L-arabinose transport via ABC system (EC 3.6.3.17), encoded by (Q99_RS07120 and Q99_RS07115 and Q99_RS07110) or Q99_RS13520. MetaNetX MNXR774.
- L-arginine [extracellular space] + ATP [cytosol] + Water [cytosol] => ADP [cytosol] + L-arginine [cytosol] + proton [cytosol] + hydrogenphosphate [cytosol]. L-arginine transport via ABC system (EC 3.6.3.21), encoded by 1151189.3.1858_30.peg or 1151189.3.2803_30.peg. MetaNetX MNXR785.
- L-arginine [extracellular space] + Ornithine [cytosol] <=> L-arginine [cytosol] + Ornithine [extracellular space]. Y+Lat2 Utilized Transport, encoded by 1151189.3.2700.peg. MetaNetX MNXR30738.
- L-arginine [extracellular space] + proton [extracellular space] => L-arginine [cytosol] + proton [cytosol]. L arginine transport in via proton symport, no gene assigned. MetaNetX MNXR786.
- Arsenobetaine [extracellular space] + ATP [cytosol] + Water [cytosol] => ADP [cytosol] + Arsenobetaine [cytosol] + proton [cytosol] + hydrogenphosphate [cytosol]. arsenobetaine transport in via ABC system, encoded by Q99_RS05540 and Q99_RS05545 and Q99_RS05540. MetaNetX MNXR79898.
- L-asparagine [extracellular space] + proton [extracellular space] <=> L-asparagine [cytosol] + proton [cytosol]. L-asparagine reversible transport via proton symport, no gene assigned. MetaNetX MNXR849.
- L-aspartate [extracellular space] + proton [extracellular space] <=> L-aspartate [cytosol] + proton [cytosol]. L-aspartate reversible transport via proton symport, no gene assigned. MetaNetX MNXR873.
- calcium(2+) [extracellular space] + proton [cytosol] => calcium(2+) [cytosol] + proton [extracellular space]. Calcium transport via proton antiport, irreversible, no gene assigned. MetaNetX MNXR1036.
- ATP [cytosol] + Cob(I)alamin [extracellular space] + Water [cytosol] => ADP [cytosol] + Cob(I)alamin [cytosol] + proton [cytosol] + hydrogenphosphate [cytosol]. Cob(1)alamin transport via ABC system (EC 3.6.3.33), encoded by unknown gene and Q99_RS09935 and Q99_RS09945 and Q99_RS09940. MetaNetX MNXR81871.
- ATP [cytosol] + Cob(II)alamin [extracellular space] + Water [cytosol] => ADP [cytosol] + Cob(II)alamin [cytosol] + proton [cytosol] + hydrogenphosphate [cytosol]. Cob(II)alamin transport via ABC system, encoded by Q99_RS09945 and Q99_RS09940 and Q99_RS09935. MetaNetX MNXR79901.
- ATP [cytosol] + Cadmium [cytosol] + Water [cytosol] => ADP [cytosol] + Cadmium [extracellular space] + proton [cytosol] + hydrogenphosphate [cytosol]. cadmium transport out via ABC system (EC 3.6.3.3, 3.6.3.46), encoded by Q99_RS13830 or Q99_RS14350 or Q99_RS05615 or Q99_RS11115. MetaNetX MNXR19981.
- cellobiose [extracellular space] + Phosphoenolpyruvate [cytosol] => 6-Phospho-beta-D-glucosyl-(1,4)-D-glucose [cytosol] + Pyruvate [cytosol]. cellobiose transport via PEPPyr PTS, encoded by ((Q99_RS14000 or Q99_RS06940 or Q99_RS12295 or Q99_RS13120 or Q99_RS20430 or Q99_RS13150 or Q99_RS10460 or Q99_RS08920) and Q99_RS13125) or (Q99_RS12300 or Q99_RS13155 or Q99_RS13130 or Q99_RS09325). MetaNetX MNXR66727.
- ATP [cytosol] + L-cysteinylglycine [extracellular space] + Water [cytosol] => ADP [cytosol] + L-cysteinylglycine [cytosol] + proton [cytosol] + hydrogenphosphate [cytosol]. L-cysteinylglycine transport via ABC system, encoded by (Q99_RS13650 or Q99_RS19170) or (Q99_RS19180 or Q99_RS13660) or (Q99_RS13655 or Q99_RS19165) or (Q99_RS19310 or Q99_RS09220 or Q99_RS15385 or Q99_RS19185 or Q99_RS20750 or Q99_RS12780 or Q99_RS19495 or Q99_RS15390 or Q99_RS17715 or Q99_RS13675 or Q99_RS14125 or Q99_RS05125 or Q99_RS10530). MetaNetX MNXR1130.
- ATP [cytosol] + Choline [extracellular space] + Water [cytosol] => ADP [cytosol] + Choline [cytosol] + proton [cytosol] + hydrogenphosphate [cytosol]. choline transport via ABC system, encoded by Q99_RS13865 and Q99_RS13880 and Q99_RS13870 and Q99_RS13875. MetaNetX MNXR1145.
- ATP [cytosol] + Choline sulfate [extracellular space] + Water [cytosol] => ADP [cytosol] + Choline sulfate [cytosol] + proton [cytosol] + hydrogenphosphate [cytosol]. Choline ABC transport, encoded by Q99_RS13865 and Q99_RS13870 and Q99_RS13880 and Q99_RS13875. MetaNetX MNXR1157.
- Citrate [extracellular space] + proton [extracellular space] => Citrate [cytosol] + proton [cytosol]. citrate transport in via proton symport, no gene assigned.
- Carbon dioxide [extracellular space] <=> Carbon dioxide [cytosol]. CO2 Transporter via Diffusion, no gene assigned. MetaNetX MNXR96810.
- Co2+ [cytosol] <=> Co2+ [extracellular space]. cobalt transport in/out via permease (no H+), encoded by Q99_RS13280. MetaNetX MNXR82021.
- ATP [cytosol] + L-Carnitine [extracellular space] + Water [cytosol] => ADP [cytosol] + L-Carnitine [cytosol] + proton [cytosol] + hydrogenphosphate [cytosol]. L-carnitine transport via ABC system, encoded by Q99_RS13865 and Q99_RS13870 and Q99_RS13880 and Q99_RS13875. MetaNetX MNXR93923.
- cytosine [extracellular space] + proton [extracellular space] => cytosine [cytosol] + proton [cytosol]. cytosine transport in via proton symport, encoded by Q99_RS17100.
- ATP [cytosol] + crotonobetaine [extracellular space] + Water [cytosol] => ADP [cytosol] + crotonobetaine [cytosol] + proton [cytosol] + hydrogenphosphate [cytosol]. Crotono-betaine ABC transport, encoded by Q99_RS05540 and Q99_RS05545 and Q99_RS05540. MetaNetX MNXR1315.
- L-cysteine [extracellular space] + proton [extracellular space] <=> L-cysteine [cytosol] + proton [cytosol]. L-cysteine reversible transport via proton symport, no gene assigned.
- ATP [cytosol] + Gemcitabine [extracellular space] + Water [cytosol] => ADP [cytosol] + Gemcitabine [cytosol] + proton [cytosol] + hydrogenphosphate [cytosol]. Gemcitabine (2,2-difluorodeoxycytidine) Purine nucleoside ABC transporter, encoded by 1151189.3.2739_22.peg or 1151189.3.2740_22.peg or 1151189.3.2741_23.peg or 1151189.3.2742_24.peg or 1151189.3.2743_25.peg.
- 2,2-Difluorodeoxyuridine [cytosol] => 2,2-Difluorodeoxyuridine [extracellular space]. 2,2-Difluorodeoxyuridine export, encoded by 1151189.3.2739_22.peg or 1151189.3.2740_22.peg or 1151189.3.2741_23.peg or 1151189.3.2742_24.peg or 1151189.3.2743_25.peg.
- L-dopa [extracellular space] + Dopamine [cytosol] <=> L-dopa [cytosol] + Dopamine [extracellular space]. L-Dopa/Dopamine antiport, encoded by 1151189.3.2108.peg.
- L-dopa [extracellular space] + Dopamine [cytosol] + proton [cytosol] + Sodium [extracellular space] <=> L-dopa [cytosol] + Dopamine [extracellular space] + proton [extracellular space] + Sodium [cytosol]. L-Dopa/Dopamine antiport via Na+ and proton, encoded by 1151189.3.2107.peg.
- ATP [cytosol] + 2-deoxy-D-ribose [extracellular space] + Water [cytosol] => ADP [cytosol] + 2-deoxy-D-ribose [cytosol] + proton [cytosol] + hydrogenphosphate [cytosol]. Deoxyribose transport via ABC system, encoded by unknown gene and Q99_RS19880 and unknown genes. MetaNetX MNXR53371.
- Ethanolamine [extracellular space] + proton [extracellular space] => Ethanolamine [cytosol] + proton [cytosol]. Ethanolamine transport in via proton symport, encoded by Q99_RS10035. MetaNetX MNXR1925.
- Ethanol [extracellular space] + proton [extracellular space] <=> Ethanol [cytosol] + proton [cytosol]. ethanol reversible transport via proton symport, no gene assigned.
- 5-Fluorocytosine [extracellular space] <=> 5-Fluorocytosine [cytosol]. 5-fluorocytosine transport via Faciliated Diffusion, no gene assigned.
- ATP [cytosol] + Fe2+ [extracellular space] + Water [cytosol] => ADP [cytosol] + Fe2+ [cytosol] + proton [cytosol] + hydrogenphosphate [cytosol]. iron (II) transport via ABC system, encoded by Q99_RS15965. MetaNetX MNXR2211.
- ATP [cytosol] + Fe3+ [extracellular space] + Water [cytosol] => ADP [cytosol] + Fe3+ [cytosol] + proton [cytosol] + hydrogenphosphate [cytosol]. iron (III) transport via ABC system (EC 3.6.3.30), no gene assigned. MetaNetX MNXR2227.
- ATP [cytosol] + Ferrichrome [extracellular space] + Water [cytosol] => ADP [cytosol] + Ferrichrome [cytosol] + proton [cytosol] + hydrogenphosphate [cytosol]. Ferrichrome transport via ABC module, encoded by ((Q99_RS19295 or Q99_RS19290) and Q99_RS19305 and Q99_RS19300) or (unknown gene and Q99_RS18175 and unknown genes. MetaNetX MNXR2233.
- ATP [cytosol] + Folate [cytosol] + Water [cytosol] => ADP [cytosol] + Folate [extracellular space] + proton [cytosol] + hydrogenphosphate [cytosol]. Folate Transport by ABCa11, encoded by 1151189.3.1812_25.peg.
- Folate [cytosol] => Folate [extracellular space]. Folate secretion, no gene assigned.
- Formate [extracellular space] + proton [extracellular space] <=> Formate [cytosol] + proton [cytosol]. formate transport in via proton symport, encoded by Q99_RS19360 or Q99_RS11185. MetaNetX MNXR2278.
- D-Fructose [extracellular space] + Phosphoenolpyruvate [cytosol] => D-Fructose 1-phosphate [cytosol] + Pyruvate [cytosol]. D-fructose transport via PEP:Pyr PTS, encoded by unknown gene and Q99_RS14545 and Q99_RS14545 and Q99_RS14545 and Q99_RS14575. MetaNetX MNXR82881.
- D-Fructose [extracellular space] <=> D-Fructose [cytosol]. Transport of D-Fructose via Uniport, no gene assigned. MetaNetX MNXR99663.
- galactitol [extracellular space] + Phosphoenolpyruvate [cytosol] => Galactitol 1-phosphate [cytosol] + Pyruvate [cytosol]. Galactitol transport via PEP:Pyr PTS, encoded by unknown gene and Q99_RS15485 and Q99_RS15495 and Q99_RS15490 and Q99_RS14575. MetaNetX MNXR2532.
- ATP [cytosol] + D-Galactose [extracellular space] + Water [cytosol] => ADP [cytosol] + D-Galactose [cytosol] + proton [cytosol] + hydrogenphosphate [cytosol]. D-galactose transport via ABC system (EC 3.6.3.17), no gene assigned. MetaNetX MNXR50923.
- D-Galactose [extracellular space] <=> D-Galactose [cytosol]. Galactose Transport (Uniport), no gene assigned. MetaNetX MNXR100025.
- D-Glucosamine [extracellular space] + Phosphoenolpyruvate [cytosol] => D-Glucosamine 6-phosphate [cytosol] + Pyruvate [cytosol]. D-glucosamine transport via PEP:Pyr PTS, encoded by Q99_RS14575 and unknown gene. MetaNetX MNXR2545.
- ATP [cytosol] + gamma-butyrobetaine [extracellular space] + Water [cytosol] => ADP [cytosol] + gamma-butyrobetaine [cytosol] + proton [cytosol] + hydrogenphosphate [cytosol]. gbbtn[c] ABC transport, encoded by Q99_RS05540 and Q99_RS05545 and Q99_RS05540. MetaNetX MNXR93926.
- D-gluconate [extracellular space] + proton [extracellular space] <=> D-gluconate [cytosol] + proton [cytosol]. D-gluconate transport via proton symport, reversible, no gene assigned. MetaNetX MNXR2667.
- ATP [cytosol] + D-glucose [extracellular space] + Water [cytosol] => ADP [cytosol] + D-glucose [cytosol] + proton [cytosol] + hydrogenphosphate [cytosol]. D-glucose transport via ABC system (EC 3.6.3.17), encoded by (Q99_RS07110 and Q99_RS07115 and Q99_RS07120) or Q99_RS13520. MetaNetX MNXR93922.
- D-glucose [extracellular space] + Phosphoenolpyruvate [cytosol] => D-Glucose 6-phosphate [cytosol] + Pyruvate [cytosol]. D-glucose transport via PEP:Pyr PTS, encoded by unknown genes and Q99_RS06330) or (Q99_RS14575 and unknown genes and Q99_RS06330 and unknown gene) or ((Q99_RS17550 or Q99_RS13425) and (Q99_RS13425 or Q99_RS17550)). MetaNetX MNXR93928.
- ATP [cytosol] + L-glutamine [extracellular space] + Water [cytosol] => ADP [cytosol] + L-glutamine [cytosol] + proton [cytosol] + hydrogenphosphate [cytosol]. L-glutamine transport via ABC system (EC 3.6.3.21), encoded by 1151189.3.1097_24.peg. MetaNetX MNXR2704.
- L-glutamate [extracellular space] + proton [extracellular space] <=> L-glutamate [cytosol] + proton [cytosol]. L-glutamate transport via proton symport, reversible, encoded by Q99_RS16390. MetaNetX MNXR31615.
- ATP [cytosol] + Glycyl-L-asparagine [extracellular space] + Water [cytosol] => ADP [cytosol] + Glycyl-L-asparagine [cytosol] + proton [cytosol] + hydrogenphosphate [cytosol]. Glycyl-L-asparagine transport via ABC system, encoded by (Q99_RS13650 or Q99_RS19170) or (Q99_RS13660 or Q99_RS19180) or (Q99_RS13655 or Q99_RS19165) or (Q99_RS10530 or Q99_RS05125 or Q99_RS14125 or Q99_RS13675 or Q99_RS17715 or Q99_RS15390 or Q99_RS19495 or Q99_RS12780 or Q99_RS20750 or Q99_RS19185 or Q99_RS09220 or Q99_RS19310 or Q99_RS15385). MetaNetX MNXR66738.
- ATP [cytosol] + Glycyl-L-aspartate [extracellular space] + Water [cytosol] => ADP [cytosol] + Glycyl-L-aspartate [cytosol] + proton [cytosol] + hydrogenphosphate [cytosol]. Glycyl-L-aspartate transport via ABC system, encoded by (Q99_RS13650 or Q99_RS19170) or (Q99_RS13660 or Q99_RS19180) or (Q99_RS19165 or Q99_RS13655) or (Q99_RS14125 or Q99_RS05125 or Q99_RS10530 or Q99_RS09220 or Q99_RS19310 or Q99_RS15385 or Q99_RS19185 or Q99_RS20750 or Q99_RS12780 or Q99_RS19495 or Q99_RS15390 or Q99_RS13675 or Q99_RS17715). MetaNetX MNXR66732.
- ATP [cytosol] + glycine betaine [extracellular space] + Water [cytosol] => ADP [cytosol] + glycine betaine [cytosol] + proton [cytosol] + hydrogenphosphate [cytosol]. Glycine betaine transport via ABC system, encoded by (Q99_RS05545 and Q99_RS05540 and Q99_RS05540) or Q99_RS14755 or Q99_RS14750 or Q99_RS05545. MetaNetX MNXR2744.
- ATP [cytosol] + Gly-Cys [extracellular space] + Water [cytosol] => ADP [cytosol] + Gly-Cys [cytosol] + proton [cytosol] + hydrogenphosphate [cytosol]. Gly-Cys ABC transporter, encoded by (Q99_RS19170 or Q99_RS13650) or (Q99_RS13660 or Q99_RS19180) or (Q99_RS13655 or Q99_RS19165) or (Q99_RS10530 or Q99_RS05125 or Q99_RS14125 or Q99_RS20750 or Q99_RS19185 or Q99_RS15385 or Q99_RS19310 or Q99_RS09220 or Q99_RS17715 or Q99_RS13675 or Q99_RS15390 or Q99_RS19495 or Q99_RS12780). MetaNetX MNXR29608.
- Glycerol [cytosol] <=> Glycerol [extracellular space]. Glycerol Transport via Channel, encoded by Q99_RS08560 or Q99_RS09030. MetaNetX MNXR100343.
- ATP [cytosol] + Glycyl-L-glutamine [extracellular space] + Water [cytosol] => ADP [cytosol] + Glycyl-L-glutamine [cytosol] + proton [cytosol] + hydrogenphosphate [cytosol]. Glycyl-L-glutamine transport via ABC system, encoded by (Q99_RS19170 or Q99_RS13650) or (Q99_RS13660 or Q99_RS19180) or (Q99_RS13655 or Q99_RS19165) or (Q99_RS14125 or Q99_RS05125 or Q99_RS10530 or Q99_RS19310 or Q99_RS15385 or Q99_RS09220 or Q99_RS19185 or Q99_RS20750 or Q99_RS12780 or Q99_RS19495 or Q99_RS15390 or Q99_RS13675 or Q99_RS17715). MetaNetX MNXR66739.
- ATP [cytosol] + Glycyl-L-glutamate [extracellular space] + Water [cytosol] => ADP [cytosol] + Glycyl-L-glutamate [cytosol] + proton [cytosol] + hydrogenphosphate [cytosol]. Glycyl-L-glutamate transport via ABC system, encoded by (Q99_RS13650 or Q99_RS19170) or (Q99_RS19180 or Q99_RS13660) or (Q99_RS19165 or Q99_RS13655) or (Q99_RS10530 or Q99_RS14125 or Q99_RS05125 or Q99_RS19185 or Q99_RS20750 or Q99_RS15385 or Q99_RS19310 or Q99_RS09220 or Q99_RS15390 or Q99_RS13675 or Q99_RS17715 or Q99_RS12780 or Q99_RS19495). MetaNetX MNXR66729.
- Glycylleucine [extracellular space] + proton [extracellular space] => Glycylleucine [cytosol] + proton [cytosol]. Transport of Glycylleucine by the Apical Pept1 Amino Acid Transporters, encoded by (Q99_RS19170 or Q99_RS13650) or (Q99_RS19180 or Q99_RS13660) or (Q99_RS13655 or Q99_RS19165) or (Q99_RS10530 or Q99_RS05125 or Q99_RS14125 or Q99_RS20750 or Q99_RS19185 or Q99_RS19310 or Q99_RS09220 or Q99_RS15385 or Q99_RS17715 or Q99_RS13675 or Q99_RS15390 or Q99_RS19495 or Q99_RS12780). MetaNetX MNXR100350.
- ATP [cytosol] + Glycyl-L-methionine [extracellular space] + Water [cytosol] => ADP [cytosol] + Glycyl-L-methionine [cytosol] + proton [cytosol] + hydrogenphosphate [cytosol]. Glycyl-L-methionine transport via ABC system, encoded by (Q99_RS13650 or Q99_RS19170) or (Q99_RS13660 or Q99_RS19180) or (Q99_RS19165 or Q99_RS13655) or (Q99_RS20750 or Q99_RS19185 or Q99_RS15385 or Q99_RS19310 or Q99_RS09220 or Q99_RS13675 or Q99_RS17715 or Q99_RS15390 or Q99_RS19495 or Q99_RS12780 or Q99_RS10530 or Q99_RS05125 or Q99_RS14125). MetaNetX MNXR66730.